One subsystem of filtered-Reactions.tbl (DriesClose/Validation-PaRMMoSaHN), a genome-scale metabolic model of an organism or community that the file does not name: 4 reactions and 1 gene.

1. Coniferyl aldehyde:NAD oxidoreductase, EC 1.2.1.68
   H2O + NAD + Ferulaldehyde => 2 H+ + NADH + Ferulate  (cytosol)
   Genes: BCPNCO_19415

2. Coniferyl aldehyde:NADP oxidoreductase, EC 1.2.1.68
   H2O + NADP + Ferulaldehyde => 2 H+ + NADPH + Ferulate  (cytosol)
   Genes: BCPNCO_19415

3. sinapoyl aldehyde:NAD oxidoreductase, EC 1.2.1.68
   H2O + NAD + Sinapaldehyde => 2 H+ + NADH + Sinapate  (cytosol)
   Genes: BCPNCO_19415

4. sinapoyl aldehyde:NADP oxidoreductase, EC 1.2.1.68
   H2O + NADP + Sinapaldehyde <=> 2 H+ + NADPH + Sinapate  (cytosol)
   Genes: BCPNCO_19415

Subsystem: ferulate and sinapate biosynthesis